A KEGG organism pathway
Organism: Staphylococcus aureus subsp. aureus ED98 (Prokaryotes > Bacteria > Bacilli > Staphylococcus)
The steps and any description are KEGG's general ones. This genome's genes are matched to them by orthology.

[Reactions]
* D-Glucose 1-phosphate => UDP-glucose. UTP + D-Glucose 1-phosphate <=> Diphosphate + UDP-glucose (R00289, EC 2.7.7.9). Catalysed by UTP--glucose-1-phosphate uridylyltransferase: galU (SAAV_2565).
* D-Glucose 1-phosphate <=> D-Glucose 6-phosphate (R08639, EC 5.4.2.2). Catalysed by phosphoglucomutase: SAAV_2558.
* D-Glucose => D-Glucose 6-phosphate. ATP + D-Glucose <=> ADP + D-Glucose 6-phosphate (R00299, EC 2.7.1.2). Catalysed by glucokinase: glk (SAAV_1539).
* D-Glucose 6-phosphate <=> D-Fructose 6-phosphate (R00771, EC 5.3.1.9). Catalysed by glucose-6-phosphate isomerase: pgi (SAAV_0923).
* alpha,alpha'-Trehalose 6-phosphate => D-Glucose + D-Glucose 6-phosphate. H2O + alpha,alpha'-Trehalose 6-phosphate <=> D-Glucose + D-Glucose 6-phosphate (R00837, EC 3.2.1.93). Catalysed by trehalose-6-phosphate hydrolase: SAAV_0418.
* alpha,alpha-Trehalose => alpha,alpha'-Trehalose 6-phosphate. alpha,alpha-Trehalose + Protein N(pi)-phospho-L-histidine <=> alpha,alpha'-Trehalose 6-phosphate + Protein histidine (R02780, EC 2.7.1.201). Catalysed by sugar PTS system EIIA component: SAAV_1405; trehalose PTS system EIIBC or EIIBCA component: SAAV_0417.
* 6-Phospho-beta-D-glucosyl-(1,4)-D-glucose => D-Glucose 6-phosphate + D-Glucose. 6-Phospho-beta-D-glucosyl-(1,4)-D-glucose + H2O <=> D-Glucose + D-Glucose 6-phosphate (R00839, EC 3.2.1.86). Catalysed by 6-phospho-beta-glucosidase: bglA (SAAV_0234).
* Maltose => D-Glucose. Maltose + H2O <=> 2 D-Glucose (R00028, EC 3.2.1.20). Catalysed by alpha-glucosidase: malA (SAAV_1498).
* Maltose => Maltose 6'-phosphate. Protein N(pi)-phospho-L-histidine + Maltose <=> Protein histidine + Maltose 6'-phosphate (R04111, EC 2.7.1.208). Catalysed by alpha-glucoside PTS system EIICB component: SAAV_2385; sugar PTS system EIIA component: SAAV_1405; maltose/glucose PTS system EIICB component: SAAV_0208.
* Sucrose => D-Glucose + D-Fructose. Sucrose + H2O <=> D-Fructose + D-Glucose (R00801, EC 3.2.1.20, 3.2.1.26). Catalysed by alpha-glucosidase: malA; beta-fructofuranosidase: cscA (SAAV_2089).
* D-Fructose => D-Fructose 6-phosphate. ATP + D-Fructose <=> ADP + D-Fructose 6-phosphate (R00760, EC 2.7.1.4). Catalysed by fructokinase: SAAV_2088.
* Sucrose => Sucrose 6-phosphate. Sucrose + Protein N(pi)-phospho-L-histidine <=> Sucrose 6-phosphate + Protein histidine (R00811, EC 2.7.1.211). Catalysed by sucrose PTS system EIIBCA or EIIBC component: SAAV_0161, SAAV_2443.
* Sucrose 6-phosphate => D-Fructose + D-Glucose 6-phosphate. Sucrose 6-phosphate + H2O <=> D-Fructose + D-Glucose 6-phosphate (R03921, EC 3.2.1.26). Catalysed by beta-fructofuranosidase: cscA.

The pathway described above: Starch and sucrose metabolism - Staphylococcus aureus subsp. aureus ED98
KEGG pathway sad00500
Class: Metabolism > Carbohydrate metabolism
